N-Glycan biosynthesis in Propionibacterium avidum 44067
Subsystem of Path2Models BMID000000142322, a genome-scale metabolic model of Propionibacterium avidum 44067. It holds 1 reaction and 1 gene.
The model assigns no subsystems; reactions are grouped by the KEGG pathway of their KEGG reaction, so a group may be only a fragment of its pathway. Arrows are two-way because the pipeline did not curate directions.

1. GDPmannose:dolichyl-phosphate O-beta-D-mannosyltransferase (MNXR59218_i), EC 2.4.1.83
   H(+) + GDP-alpha-D-mannose + Dolichyl phosphate ⇌ Dolichyl phosphate D-mannose + GDP(2-)  (intracellular)
   Genes: PALO_RS04905 [PALO_04875]